A KEGG organism pathway
Organism: Ralstonia solanacearum Po82 (Prokaryotes > Bacteria > Betaproteobacteria > Ralstonia) (part 6 of 9)
Genes are placed on KEGG's reference pathway by orthology. The organism may not use every step.

Further reactions:
  trans-Anhydromevalonate 5-phosphate <=> Isopentenyl phosphate. trans-Anhydromevalonate 5-phosphate <=> Isopentenyl phosphate + CO2 (R12895, EC 4.1.1.126). Catalysed by flavin prenyltransferase: ubiX.
  Phosphoenolpyruvate <=> Pyruvate. ATP + Pyruvate <=> ADP + Phosphoenolpyruvate (R00200, EC 2.7.1.40). Catalysed by pyruvate kinase: ttuE (RSPO_c00175), pykA1 (RSPO_c02791), pykA2 (RSPO_m00566).
  5-Methylphenazine-1-carboxylate <=> Pyocyanine. 5-Methylphenazine-1-carboxylate + NADH + Oxygen <=> Pyocyanine + NAD+ + CO2 + H2O (R11346, EC 1.14.13.218). Catalysed by 5-methylphenazine-1-carboxylate 1-monooxygenase: RSPO_c02774.
  5-Oxopentanoate <=> Glutarate. 5-Oxopentanoate + NAD+ + H2O <=> Glutarate + NADH + H+ (R02401, EC 1.2.1.20). Catalysed by succinate-semialdehyde dehydrogenase / glutarate-semialdehyde dehydrogenase: gabD1, RSPO_c03335, gabD2, RSPO_m01601.
  Glutarate <=> Glutaryl-CoA. Glutarate + Succinyl-CoA <=> Glutaryl-CoA + Succinate (R13035, EC 2.8.3.-). Catalysed by glutaryl-CoA transferase: RSPO_c02571.
  Glutaryl-CoA <=> Crotonoyl-CoA. Glutaryl-CoA + Electron-transferring flavoprotein <=> Crotonoyl-CoA + Reduced electron-transferring flavoprotein + CO2 (R02488, EC 1.3.8.6). Catalysed by glutaryl-CoA dehydrogenase: RSPO_c02609.
  D-Lysine <=> 6-Amino-2-oxohexanoate (R13034). Catalysed by D-lysine oxidase: dadA (RSPO_m01591).
  Delta1-Piperideine-2-carboxylate <=> L-Pipecolate. L-Pipecolate + NADP+ <=> Delta1-Piperideine-2-carboxylate + NADPH + H+ (R02203, EC 1.5.1.1). Catalysed by 1-piperideine-2-carboxylate/1-pyrroline-2-carboxylate reductase [NAD(P)H]: RSPO_c00089.
  L-2-Aminoadipate 6-semialdehyde <=> L-2-Aminoadipate (R13037). Catalysed by L-aminoadipate-semialdehyde dehydrogenase: RSPO_c03204, gabD (RSPO_m01574).
  L-2-Aminoadipate <=> 2-Oxoadipate. L-2-Aminoadipate + 2-Oxoglutarate <=> 2-Oxoadipate + L-Glutamate (R01939, EC 2.6.1.39). Catalysed by 2-aminoadipate transaminase: RSPO_c02386, RSPO_c03171.
  Precorrin 2 <=> Precorrin 3A. S-Adenosyl-L-methionine + Precorrin 2 <=> S-Adenosyl-L-homocysteine + Precorrin 3A + H+ (R03948, EC 2.1.1.130). Catalysed by precorrin-2/cobalt-factor-2 C20-methyltransferase: cbiL.
  Precorrin 4 <=> Precorrin 5. S-Adenosyl-L-methionine + Precorrin 4 <=> S-Adenosyl-L-homocysteine + Precorrin 5 (R05181, EC 2.1.1.133). Catalysed by precorrin-4/cobalt-precorrin-4 C11-methyltransferase: cbiF.
  Hydrogenobyrinate <=> Hydrogenobyrinate a,c diamide. Hydrogenobyrinate + 2 L-Glutamine + 2 ATP + 2 H2O <=> Hydrogenobyrinate a,c diamide + 2 Orthophosphate + 2 L-Glutamate + 2 ADP (R05224, EC 6.3.5.9). Catalysed by cobyrinic acid a,c-diamide synthase: cobB.
  Hydrogenobyrinate a,c diamide <=> Cob(II)yrinate a,c diamide. Hydrogenobyrinate a,c diamide + Cobalt ion + ATP + H2O <=> Cob(II)yrinate a,c diamide + Orthophosphate + ADP + H+ (R05227, EC 6.6.1.2). Catalysed by cobaltochelatase CobN: cobN (RSPO_m00974).
  2-Phosphoglycolate <=> Glycolate. 2-Phosphoglycolate + H2O <=> Glycolate + Orthophosphate (R01334, EC 3.1.3.18). Catalysed by phosphoglycolate phosphatase: gph (RSPO_c00628), RSPO_c02325, gph (RSPO_m00320).
  Glycolate + Oxygen <=> Glyoxylate + Hydrogen peroxide (R00475, EC 1.1.3.15). Catalysed by glycolate dehydrogenase FAD-linked subunit: glcD (RSPO_c00834); glycolate dehydrogenase FAD-binding subunit: glcE (RSPO_c00832); glycolate dehydrogenase iron-sulfur subunit: glcF (RSPO_c00831).
  Glyoxylate + L-Glutamate <=> 2-Oxoglutarate + Glycine. Glycine + 2-Oxoglutarate <=> Glyoxylate + L-Glutamate (R00372, EC 2.6.1.-). Catalysed by 2-aminoadipate transaminase: RSPO_c02386, RSPO_c03171.
  Glyoxylate <=> Glycine. L-Alanine + Glyoxylate <=> Pyruvate + Glycine (R00369, EC 2.6.1.-). Catalysed by 2-aminoadipate transaminase: RSPO_c02386, RSPO_c03171.
  Hydroxypyruvate <=> D-Glycerate. D-Glycerate + NADP+ <=> Hydroxypyruvate + NADPH + H+ (R01392, EC 1.1.1.79, 1.1.1.81). Catalysed by glyoxylate/hydroxypyruvate/2-ketogluconate reductase: gyaR; glyoxylate/hydroxypyruvate reductase: RSPO_c03146, RSPO_m01323.
  (S)-3-Acetyloctanal <=> 2-Methyl-3-n-amyl-dihydropyrrole. (S)-3-Acetyloctanal + Amino acid <=> 2-Methyl-3-n-amyl-dihydropyrrole + 2-Oxo acid (R11672, EC 2.6.1.-). Catalysed by 3-acetyloctanal aminotransferase: rocD (RSPO_m00759).
  Uridine <=> alpha-D-Ribose 1-phosphate. Uridine + Orthophosphate <=> Uracil + alpha-D-Ribose 1-phosphate (R01876, EC 2.4.2.2). Catalysed by purine/pyrimidine-nucleoside phosphorylase: RSPO_c00900.
  Demethylmenaquinol <=> Menaquinol. Demethylmenaquinol + S-Adenosyl-L-methionine <=> Menaquinol + S-Adenosyl-L-homocysteine (R09736, EC 2.1.1.163). Catalysed by demethylmenaquinone methyltransferase / 2-methoxy-6-polyprenyl-1,4-benzoquinol methylase: ubiE.
  trans-Cinnamate <=> cis-3-(3-Carboxyethenyl)-3,5-cyclohexadiene-1,2-diol. trans-Cinnamate + Oxygen + NADH + H+ <=> cis-3-(3-Carboxyethenyl)-3,5-cyclohexadiene-1,2-diol + NAD+ (R06783, EC 1.14.12.19). Catalysed by 3-phenylpropionate/trans-cinnamate dioxygenase ferredoxin reductase component: nirB (RSPO_c02130); 3-phenylpropionate/trans-cinnamate dioxygenase ferredoxin component: nagAb (RSPO_c02125).
  trans-3-Hydroxycinnamate <=> trans-2,3-Dihydroxycinnamate. trans-3-Hydroxycinnamate + Oxygen + NADH + H+ <=> trans-2,3-Dihydroxycinnamate + H2O + NAD+ (R06787, EC 1.14.13.127). Catalysed by 3-(3-hydroxy-phenyl)propionate hydroxylase: ubiF (RSPO_m01032).
  p-Tolualdehyde <=> Toluate. p-Tolualdehyde + NADP+ + H2O <=> Toluate + NADPH + H+ (R05289, EC 1.2.1.28). Catalysed by benzaldehyde dehydrogenase (NAD): xylC (RSPO_m00219).
  2-Methylbenzaldehyde <=> o-Toluate. 2-Methylbenzaldehyde + NADP+ + H2O <=> o-Toluate + NADPH + H+ (R05663, EC 1.2.1.28). Catalysed by benzaldehyde dehydrogenase (NAD): xylC.
  3-Methylbenzaldehyde <=> m-Methylbenzoate. 3-Methylbenzaldehyde + NADP+ + H2O <=> m-Methylbenzoate + NADPH + H+ (R05664, EC 1.2.1.28). Catalysed by benzaldehyde dehydrogenase (NAD): xylC.
  Coproporphyrin III <=> Fe-coproporphyrin III. Fe-coproporphyrin III + 2 H+ <=> Coproporphyrin III + Fe2+ (R11329, EC 4.99.1.9). Catalysed by protoporphyrin/coproporphyrin ferrochelatase: hemH.
  D-Mannose 6-phosphate <=> D-Mannose 1-phosphate (R01818, EC 5.4.2.8). Catalysed by phosphomannomutase / phosphoglucomutase: cpsG.
  Isopenicillin N <=> Penicillin N (R04147, EC 5.1.1.17). Catalysed by isopenicillin-N epimerase: cefD (RSPO_c00320).
  Oxaloacetate <=> L-Aspartate. L-Aspartate + 2-Oxoglutarate <=> Oxaloacetate + L-Glutamate (R00355, EC 2.6.1.1). Catalysed by aspartate aminotransferase: aatA1.
  Pyruvate <=> L-Alanine. L-Alanine + 2-Oxoglutarate <=> Pyruvate + L-Glutamate (R00258, EC 2.6.1.2). Catalysed by alanine-synthesizing transaminase: aatA (RSPO_c02030).
  N-Acetyl-L-citrulline <=> L-Citrulline. N-Acetyl-L-citrulline + H2O <=> Acetate + L-Citrulline (R09107, EC 3.5.1.16). Catalysed by acetylornithine deacetylase: RSPO_c00643, RSPO_c01725.
  Anthraniloyl-CoA <=> 2-Methylquinolin-4-ol. Anthraniloyl-CoA + 2 Malonyl-CoA <=> 2-Methylquinolin-4-ol + 3 CO2 + 3 CoA (R12049, EC 2.3.1.-). Catalysed by acyl carrier protein: acpP (RSPO_c02313), RSPO_c02964.
  Indoleglycerol phosphate <=> Indole. Indoleglycerol phosphate <=> Indole + D-Glyceraldehyde 3-phosphate (R02340, EC 4.2.1.20). Catalysed by tryptophan synthase alpha chain: trpA; tryptophan synthase beta chain: trpB.
  Acetate <=> Acetyl-CoA. ATP + Acetate + CoA <=> AMP + Diphosphate + Acetyl-CoA (R00235, EC 6.2.1.1). Catalysed by acetyl-CoA synthetase: acsA (RSPO_c01487), RSPO_m00730, acsA (RSPO_m00993).
  L-Gulonate <=> L-Gulono-1,4-lactone. L-Gulono-1,4-lactone + H2O <=> L-Gulonate (R02933, EC 3.1.1.17). Catalysed by gluconolactonase: RSPO_m01142.
  5,10-Methylenetetrahydrofolate <=> 5-Methyltetrahydrofolate. 5-Methyltetrahydrofolate + NAD+ <=> 5,10-Methylenetetrahydrofolate + NADH + H+ (R07168, EC 1.5.1.54). Catalysed by methylenetetrahydrofolate reductase (NADH): metF (RSPO_c03266).
  L-4-Hydroxyphenylglycine + L-Arginine + L-Serine <=> Nocardicin G. 5 ATP + 3 L-4-Hydroxyphenylglycine + L-Arginine + L-Serine + H2O <=> 5 AMP + 5 Diphosphate + Nocardicin G + L-4-Hydroxyphenylglycyl-L-arginine (R10880). Catalysed by MbtH protein: RSPO_m00163.
  2-Dehydro-3-deoxy-D-gluconate <=> 2-Dehydro-3-deoxy-6-phospho-D-gluconate. ATP + 2-Dehydro-3-deoxy-D-gluconate <=> ADP + 2-Dehydro-3-deoxy-6-phospho-D-gluconate (R01541, EC 2.7.1.45). Catalysed by 2-dehydro-3-deoxygluconokinase: cscK (RSPO_m00836).
  Thiamin monophosphate <=> Thiamine. Thiamin monophosphate + H2O <=> Thiamine + Orthophosphate (R02135, EC 3.1.3.1, 3.1.3.100). Catalysed by alkaline phosphatase: phoA, RSPO_c03263; ribosome biogenesis GTPase / thiamine phosphate phosphatase: rsgA (RSPO_c02417).
  2-trans,6-trans-Farnesal <=> Farnesoic acid. 2-trans,6-trans-Farnesal + NAD+ + H2O <=> Farnesoic acid + NADH + H+ (R08146, EC 1.2.1.3). Catalysed by aldehyde dehydrogenase (NAD+): gabD (RSPO_c01105), betB (RSPO_c01897), betB (RSPO_m01321).
  3-Ureidopropionate <=> beta-Alanine. 3-Ureidopropionate + H2O <=> beta-Alanine + CO2 + Ammonia (R00905, EC 3.5.1.6). Catalysed by beta-ureidopropionase / N-carbamoyl-L-amino-acid hydrolase: RSPO_c00804.
  (R)-3-Ureidoisobutyrate <=> (R)-3-Amino-2-methylpropanoate. (R)-3-Ureidoisobutyrate + H2O <=> (R)-3-Amino-2-methylpropanoate + CO2 + Ammonia (R04666, EC 3.5.1.6). Catalysed by beta-ureidopropionase / N-carbamoyl-L-amino-acid hydrolase: RSPO_c00804.
  Naphthalene <=> cis-1,2-Dihydronaphthalene-1,2-diol. Naphthalene + Oxygen + NADH + H+ <=> cis-1,2-Dihydronaphthalene-1,2-diol + NAD+ (R02968, EC 1.14.12.12). Catalysed by naphthalene 1,2-dioxygenase ferredoxin component: RSPO_c02276; naphthalene 1,2-dioxygenase ferredoxin reductase component: RSPO_c02273.
  L-Threonine <=> 2-Oxobutanoate. L-Threonine <=> 2-Oxobutanoate + Ammonia (R00996, EC 4.3.1.19). Catalysed by threonine dehydratase: tdcB (RSPO_c02408), ilvA (RSPO_c02947).
  S-Adenosyl-L-homocysteine <=> S-Ribosyl-L-homocysteine. S-Adenosyl-L-homocysteine + H2O <=> S-Ribosyl-L-homocysteine + Adenine (R00194, EC 3.2.2.9). Catalysed by adenosylhomocysteine nucleosidase: pfs.
  7,8-Dihydroneopterin 3'-triphosphate <=> 6-Pyruvoyltetrahydropterin. 7,8-Dihydroneopterin 3'-triphosphate <=> 6-Pyruvoyltetrahydropterin + Triphosphate (R04286, EC 4.2.3.12). Catalysed by 6-pyruvoyltetrahydropterin/6-carboxytetrahydropterin synthase: RSPO_c01903.
  (2R)-O-Phospho-3-sulfolactate <=> (2R)-3-Sulfolactate. (2R)-O-Phospho-3-sulfolactate + H2O <=> (2R)-3-Sulfolactate + Orthophosphate (R05789, EC 3.1.3.71). Catalysed by 2-phosphosulfolactate phosphatase: RSPO_c02088.
  (2R)-3-Sulfolactate <=> 3-Sulfopyruvate. (2R)-3-Sulfolactate + NAD+ <=> 3-Sulfopyruvate + NADH + H+ (R07136, EC 1.1.1.37). Catalysed by malate dehydrogenase: mdh.
  L-Arginine <=> L-Ornithine + Urea. L-Arginine + H2O <=> L-Ornithine + Urea (R00551, EC 3.5.3.1). Catalysed by arginase: rocF (RSPO_c03207), rocF (RSPO_m00636).
  Propanoyl-CoA <=> Propenoyl-CoA. Electron-transferring flavoprotein + Propanoyl-CoA <=> Reduced electron-transferring flavoprotein + Propenoyl-CoA (R04432, EC 1.3.8.1). Catalysed by butyryl-CoA dehydrogenase: RSPO_c03132.
  3-Oxopropanoate <=> Acetyl-CoA. 3-Oxopropanoate + CoA + NAD+ <=> Acetyl-CoA + CO2 + NADH + H+ (R00705, EC 1.2.1.18, 1.2.1.27). Catalysed by malonate-semialdehyde dehydrogenase (acetylating) / methylmalonate-semialdehyde dehydrogenase: RSPO_m00992, mmsA (RSPO_m01362).
  3-Oxopropanoate <=> Acetyl-CoA. 3-Oxopropanoate + CoA + NADP+ <=> Acetyl-CoA + CO2 + NADPH + H+ (R00706, EC 1.2.1.18). Catalysed by malonate-semialdehyde dehydrogenase (acetylating) / methylmalonate-semialdehyde dehydrogenase: RSPO_m00992, mmsA.
  5-Carboxymethyl-2-hydroxymuconate <=> 5-Carboxy-2-oxohept-3-enedioate (R04379, EC 5.3.3.10). Catalysed by 5-carboxymethyl-2-hydroxymuconate isomerase: hpaF (RSPO_c01032).
  L-Serine <=> Pyruvate. L-Serine <=> Pyruvate + Ammonia (R00220, EC 4.3.1.17, 4.3.1.19). Catalysed by L-serine dehydratase: sdaA (RSPO_c00159); threonine dehydratase: tdcB, ilvA.
  3-Aminopropanal <=> beta-Alanine. 3-Aminopropanal + NAD+ + H2O <=> beta-Alanine + NADH + H+ (R00904, EC 1.2.1.3). Catalysed by aldehyde dehydrogenase (NAD+): gabD, betB.
  8-Amino-7-(carboxyamino)nonanoate <=> Dethiobiotin. 8-Amino-7-(carboxyamino)nonanoate + ATP <=> Dethiobiotin + ADP + Orthophosphate (R12934, EC 6.3.3.3). Catalysed by dethiobiotin synthetase: bioD.
  CDP-4-dehydro-6-deoxy-D-glucose <=> CDP-4-dehydro-3,6-dideoxy-D-glucose. CDP-4-dehydro-3,6-dideoxy-D-glucose + NAD+ + H2O <=> CDP-4-dehydro-6-deoxy-D-glucose + NADH + H+ (R03391, EC 1.17.1.1). Catalysed by CDP-4-dehydro-6-deoxyglucose reductase, E3: nagAa (RSPO_c01014).
  CDP-4-dehydro-6-deoxy-D-glucose <=> CDP-4-dehydro-3,6-dideoxy-D-glucose. CDP-4-dehydro-3,6-dideoxy-D-glucose + NADP+ + H2O <=> CDP-4-dehydro-6-deoxy-D-glucose + NADPH + H+ (R03392, EC 1.17.1.1). Catalysed by CDP-4-dehydro-6-deoxyglucose reductase, E3: nagAa.
  L-Histidine <=> Hercynine. L-Histidine + 3 S-Adenosyl-L-methionine + H+ <=> Hercynine + 3 S-Adenosyl-L-homocysteine (R01169, EC 2.1.1.44). Catalysed by L-histidine Nalpha-methyltransferase: RSPO_c02406.
  GlcNAc-pyrophosphoryldecaprenol + dTDP-L-rhamnose <=> Rhamnosyl-N-acetyl-glucosaminyl-decaprenyl diphosphate. dTDP-L-rhamnose + GlcNAc-pyrophosphoryldecaprenol <=> dTDP + Rhamnosyl-N-acetyl-glucosaminyl-decaprenyl diphosphate (R12077, EC 2.4.1.289). Catalysed by N-acetylglucosaminyl-diphospho-decaprenol L-rhamnosyltransferase: RSPO_c02681.
  1D-myo-Inositol 3-phosphate <=> myo-Inositol. 1D-myo-Inositol 3-phosphate + H2O <=> myo-Inositol + Orthophosphate (R01187, EC 3.1.3.25). Catalysed by myo-inositol-1(or 4)-monophosphatase: suhB (RSPO_c02211).
  N4-Acetylaminobutanal <=> 4-Acetamidobutanoate. N4-Acetylaminobutanal + NAD+ + H2O <=> 4-Acetamidobutanoate + NADH + H+ (R05050, EC 1.2.1.3). Catalysed by aldehyde dehydrogenase (NAD+): gabD, betB.
  L-Tyrosine <=> 3,4-Dihydroxy-L-phenylalanine. L-Tyrosine + Oxygen <=> 3,4-Dihydroxy-L-phenylalanine + H2O (R00731, EC 1.14.18.1). Catalysed by tyrosinase: mel (RSPO_c01550), RSPO_c03068.
  (S)-Malate <=> Pyruvate + CO2. (S)-Malate + NADP+ <=> Pyruvate + CO2 + NADPH + H+ (R00216, EC 1.1.1.40). Catalysed by malate dehydrogenase (oxaloacetate-decarboxylating)(NADP+): maeB (RSPO_c00743), maeB1 (RSPO_c01312).
  1-Acyl-sn-glycerol 3-phosphate <=> Phosphatidate. Phosphatidate + CoA <=> 1-Acyl-sn-glycerol 3-phosphate + Acyl-CoA (R02241, EC 2.3.1.51). Catalysed by 1-acyl-sn-glycerol-3-phosphate acyltransferase: RSPO_c02690, RSPO_c02868.
  2,5-Dioxopentanoate <=> 2-Oxoglutarate. 2,5-Dioxopentanoate + NADP+ + H2O <=> 2-Oxoglutarate + NADPH + H+ (R00264, EC 1.2.1.26, 1.2.1.3). Catalysed by aldehyde dehydrogenase (NAD+): gabD, betB; 2,5-dioxopentanoate dehydrogenase: aldH (RSPO_m01145).
  D-glycero-alpha-D-manno-Heptose 1,7-bisphosphate <=> D-glycero-alpha-D-manno-Heptose 1-phosphate. D-glycero-alpha-D-manno-Heptose 1,7-bisphosphate + H2O <=> D-glycero-alpha-D-manno-Heptose 1-phosphate + Orthophosphate (R09771, EC 3.1.3.83). Catalysed by D-glycero-D-manno-heptose 1,7-bisphosphate phosphatase: gmhB.
  Prephenate <=> 3-(4-Hydroxyphenyl)pyruvate. Prephenate + NAD+ <=> 3-(4-Hydroxyphenyl)pyruvate + CO2 + NADH + H+ (R01728, EC 1.3.1.12). Catalysed by prephenate dehydrogenase: tyrA (RSPO_c02452).
  Prephenate <=> L-Arogenate. Oxaloacetate + L-Arogenate <=> L-Aspartate + Prephenate (R01731, EC 2.6.1.57). Catalysed by aromatic-amino-acid transaminase: tyrB.
  Benzaldehyde <=> Benzoate. Benzaldehyde + NAD+ + H2O <=> Benzoate + NADH + H+ (R01419, EC 1.2.1.28). Catalysed by benzaldehyde dehydrogenase (NAD): xylC.
  L-Arogenate <=> L-Phenylalanine. L-Arogenate <=> L-Phenylalanine + H2O + CO2 (R00691, EC 4.2.1.51, 4.2.1.91). Catalysed by cyclohexadienyl dehydratase: pheC; chorismate mutase / prephenate dehydratase: pheA.
  Nitrite <=> Ammonia. Ammonia + 3 NADP+ + 2 H2O <=> Nitrite + 3 NADPH + 3 H+ (R00789, EC 1.7.1.4). Catalysed by nitrite reductase [NAD(P)H] large subunit: RSPO_m00792.
  Starch <=> D-Glucose 1-phosphate. Starch + Orthophosphate <=> Amylose + D-Glucose 1-phosphate (R02111, EC 2.4.1.1). Catalysed by 4-alpha-glucanotransferase: malQ (RSPO_m00233).
  D-Glucose 1-phosphate <=> D-Glucose 6-phosphate (R08639, EC 5.4.2.2). Catalysed by phosphomannomutase / phosphoglucomutase: cpsG.
  Hexadecanoic acid <=> Palmitoyl-CoA. ATP + Hexadecanoic acid + CoA <=> AMP + Palmitoyl-CoA + Diphosphate (R01280, EC 6.2.1.3). Catalysed by long-chain-fatty-acid---CoA ligase: fadD1 (RSPO_c00651), RSPO_c02852, RSPO_c03295.
  Ubiquinone + NADH + H+ => Ubiquinol + NAD+. Ubiquinone + NADH + H+ + 4 H+ <=> Ubiquinol + NAD+ + 4 H+ (R11945, EC 7.1.1.2). Catalysed by NADH-quinone oxidoreductase subunit A: nuoA (RSPO_c01372); NADH-quinone oxidoreductase subunit B: nuoB (RSPO_c01373); NADH-quinone oxidoreductase subunit C: nuoC (RSPO_c01374); NADH-quinone oxidoreductase subunit D: nuoD (RSPO_c01375); NADH-quinone oxidoreductase subunit E: nuoE (RSPO_c01376); NADH-quinone oxidoreductase subunit F: nuoF (RSPO_c01377); NADH-quinone oxidoreductase subunit G: nuoG (RSPO_c01378); NADH-quinone oxidoreductase subunit H: nuoH (RSPO_c01379); NADH-quinone oxidoreductase subunit I: nuoI (RSPO_c01380); NADH-quinone oxidoreductase subunit J: nuoJ (RSPO_c01381); NADH-quinone oxidoreductase subunit K: nuoK (RSPO_c01382); NADH-quinone oxidoreductase subunit L: nuoL (RSPO_c01383); NADH-quinone oxidoreductase subunit M: nuoM (RSPO_c01384); NADH-quinone oxidoreductase subunit N: nuoN (RSPO_c01385).
  D-Ribose 5-phosphate <=> 5-Phospho-alpha-D-ribose 1-diphosphate. ATP + D-Ribose 5-phosphate <=> AMP + 5-Phospho-alpha-D-ribose 1-diphosphate (R01049, EC 2.7.6.1). Catalysed by ribose-phosphate pyrophosphokinase: prsA (RSPO_c03010).
  Thiosulfate <=> Sulfate. Thiosulfate + 5 H2O + 8 Ferricytochrome c <=> 2 Sulfate + 8 Ferrocytochrome c + 10 H+ (R10151). Catalysed by L-cysteine S-thiosulfotransferase: RSPO_c00208; L-cysteine S-thiosulfotransferase: RSPO_c00209; S-sulfosulfanyl-L-cysteine sulfohydrolase: RSPO_c00211; sulfur-oxidizing protein SoxY: soxY (RSPO_c00205); sulfur-oxidizing protein SoxZ: RSPO_c00206.
  Hydrogen sulfide <=> Sulfur. Hydrogen sulfide + 2 Ferricytochrome c <=> Sulfur + 2 Ferrocytochrome c + 2 H+ (R09499, EC 1.8.2.3). Catalysed by sulfide dehydrogenase [flavocytochrome c] flavoprotein chain: soxF (RSPO_c00202); cytochrome subunit of sulfide dehydrogenase: RSPO_c00201.
  2-Oxoadipate <=> Glutaryl-CoA. 2-Oxoadipate + CoA + NAD+ <=> Glutaryl-CoA + CO2 + NADH + H+ (R01933, EC 1.2.1.-). Catalysed by dihydrolipoyl dehydrogenase: pdhL, lpdA; 2-oxoglutarate dehydrogenase E2 component (dihydrolipoamide succinyltransferase): sucB.
  3-Dehydroshikimate <=> 3,4-Dihydroxybenzoate. 3-Dehydroshikimate <=> 3,4-Dihydroxybenzoate + H2O (R01627, EC 4.2.1.118). Catalysed by 3-dehydroshikimate dehydratase: hpd (RSPO_m00663).
  Cadaverine <=> N-Hydroxycadaverine. Cadaverine + FADH2 + Oxygen <=> N-Hydroxycadaverine + FAD + H2O (R13598, EC 1.14.13.-). Catalysed by putrescine/cadaverine/1,3-diaminopropane N-hydroxylase: iucD (RSPO_m01615).
  Malonyl-[acyl-carrier protein] + Hexadecanoyl-[acp] <=> 3-Oxostearoyl-[acp]. Hexadecanoyl-[acp] + Malonyl-[acyl-carrier protein] <=> 3-Oxostearoyl-[acp] + Acyl-carrier protein + CO2 (R07762, EC 2.3.1.179, 2.3.1.41). Catalysed by 3-oxoacyl-[acyl-carrier-protein] synthase I: RSPO_c02971; 3-oxoacyl-[acyl-carrier-protein] synthase II: fabF1.
  3-Oxostearoyl-[acp] <=> (3R)-3-Hydroxyoctadecanoyl-[acyl-carrier protein]. 3-Oxostearoyl-[acp] + NADPH + H+ <=> (3R)-3-Hydroxyoctadecanoyl-[acyl-carrier protein] + NADP+ (R07763, EC 1.1.1.100). Catalysed by 3-oxoacyl-[acyl-carrier protein] reductase: RSPO_c01247, fabG1, RSPO_c02850, RSPO_c02963, RSPO_m01519.
  (3R)-3-Hydroxyoctadecanoyl-[acyl-carrier protein] <=> (2E)-Octadecenoyl-[acp]. (3R)-3-Hydroxyoctadecanoyl-[acyl-carrier protein] <=> (2E)-Octadecenoyl-[acp] + H2O (R07764, EC 2.3.1.-, 4.2.1.-). Catalysed by 3-hydroxyacyl-[acyl-carrier-protein] dehydratase: fabZ.
  (2E)-Octadecenoyl-[acp] <=> Octadecanoyl-[acyl-carrier protein]. (2E)-Octadecenoyl-[acp] + NADH + H+ <=> Octadecanoyl-[acyl-carrier protein] + NAD+ (R07765, EC 1.3.1.9). Catalysed by enoyl-[acyl-carrier protein] reductase I: fabI.
  Retinol <=> Retinal. Retinol + NAD+ <=> Retinal + NADH + H+ (R02124, EC 1.1.1.1). Catalysed by alcohol dehydrogenase: adhA (RSPO_m00275); S-(hydroxymethyl)glutathione dehydrogenase / alcohol dehydrogenase: adhC2 (RSPO_c02756); alcohol dehydrogenase, propanol-preferring: RSPO_c00351, RSPO_c01555.
  CoA <=> Acyl-carrier protein. CoA + Apo-[acyl-carrier protein] <=> Adenosine 3',5'-bisphosphate + Acyl-carrier protein (R01625, EC 2.7.8.7, 2.7.8.-). Catalysed by holo-[acyl-carrier protein] synthase: acpS (RSPO_c02299); 4'-phosphopantetheinyl transferase: sfp (RSPO_m00161).
  Acetoacetyl-CoA <=> Acetoacetate. Succinyl-CoA + Acetoacetate <=> Succinate + Acetoacetyl-CoA (R00410, EC 2.8.3.5). Catalysed by 3-oxoacid CoA-transferase subunit A: lpsI (RSPO_c01644); 3-oxoacid CoA-transferase subunit B: lpsJ (RSPO_c01645).
  Acetoacetyl-CoA <=> (S)-3-Hydroxybutanoyl-CoA. (S)-3-Hydroxybutanoyl-CoA + NADP+ <=> Acetoacetyl-CoA + NADPH + H+ (R01976, EC 1.1.1.157). Catalysed by 3-hydroxybutyryl-CoA dehydrogenase: paaH, paaH1.
  (R)-3-Hydroxybutanoyl-CoA <=> Poly-beta-hydroxybutyrate. n (R)-3-Hydroxybutanoyl-CoA <=> Poly-beta-hydroxybutyrate + n CoA (R04254, EC 2.3.1.304). Catalysed by poly[(R)-3-hydroxyalkanoate] polymerase subunit PhaC: phbC (RSPO_c01711), phaC (RSPO_m01422).
  Poly-beta-hydroxybutyrate <=> (R)-3-((R)-3-Hydroxybutanoyloxy)butanoate. Poly-beta-hydroxybutyrate + H2O <=> Poly[(R)-3-hydroxybutanoate]x + (R)-3-((R)-3-Hydroxybutanoyloxy)butanoate (R05118, EC 3.1.1.75). Catalysed by poly(3-hydroxybutyrate) depolymerase: phaZ (RSPO_c01829), RSPO_c02361.
  (R)-3-((R)-3-Hydroxybutanoyloxy)butanoate <=> (R)-3-Hydroxybutanoate. (R)-3-((R)-3-Hydroxybutanoyloxy)butanoate + H2O <=> 2 (R)-3-Hydroxybutanoate (R00048, EC 3.1.1.22). Catalysed by hydroxybutyrate-dimer hydrolase: RSPO_c02022.
  3-Oxopropanoate <=> beta-Alanine. L-Alanine + 3-Oxopropanoate <=> Pyruvate + beta-Alanine (R00907, EC 2.6.1.18). Catalysed by beta-alanine--pyruvate transaminase: RSPO_m01363.
  3-Oxopropanoate <=> beta-Alanine. beta-Alanine + 2-Oxoglutarate <=> 3-Oxopropanoate + L-Glutamate (R00908, EC 2.6.1.19). Catalysed by 4-aminobutyrate aminotransferase: goaG.
  Propanoyl-CoA <=> Propanoyl phosphate. Propanoyl-CoA + Orthophosphate <=> Propanoyl phosphate + CoA (R00921, EC 2.3.1.8). Catalysed by phosphate acetyltransferase: maeB.
  Propanoyl-CoA <=> 2-Methylacetoacetyl-CoA. Propanoyl-CoA + Acetyl-CoA <=> CoA + 2-Methylacetoacetyl-CoA (R00927, EC 2.3.1.16). Catalysed by acetyl-CoA acyltransferase: RSPO_c02919.
  Propanoyl-CoA <=> Enzyme N6-(S-propyldihydrolipoyl)lysine. Propanoyl-CoA + Enzyme N6-(dihydrolipoyl)lysine <=> CoA + Enzyme N6-(S-propyldihydrolipoyl)lysine (R10998, EC 2.3.1.168). Catalysed by 2-oxoisovalerate dehydrogenase E2 component (dihydrolipoyl transacylase): pdhB.
  2,5-Dichloro-4-oxohex-2-enedioate <=> 2,5-Dichloro-carboxymethylenebut-2-en-4-olide. 2,5-Dichloro-carboxymethylenebut-2-en-4-olide + H2O <=> 2,5-Dichloro-4-oxohex-2-enedioate (R06835, EC 3.1.1.45). Catalysed by carboxymethylenebutenolidase: RSPO_c01202, RSPO_m00693.
  L-Glutamate <=> L-Glutamine. L-Glutamine + H2O <=> L-Glutamate + Ammonia (R00256, EC 3.5.1.2, 6.3.5.5). Catalysed by glutaminase: glsA (RSPO_m00865); carbamoyl-phosphate synthase large subunit: carB; carbamoyl-phosphate synthase small subunit: carA.
  L-Glutamate <=> D-Glutamate (R00260, EC 5.1.1.3). Catalysed by glutamate racemase: murI (RSPO_c01483).
  2-Oxoglutarate <=> L-Glutamate. 2 L-Glutamate + NADP+ <=> L-Glutamine + 2-Oxoglutarate + NADPH + H+ (R00114, EC 1.4.1.13). Catalysed by glutamate synthase (NADPH) large chain: gltB; glutamate synthase (NADPH) small chain: gltD.
  L-Glutamate <=> (S)-1-Pyrroline-5-carboxylate. (S)-1-Pyrroline-5-carboxylate + NAD+ + 2 H2O <=> L-Glutamate + NADH + H+ (R00707, EC 1.2.1.88). Catalysed by RHH-type transcriptional regulator, proline utilization regulon repressor / proline dehydrogenase / delta 1-pyrroline-5-carboxylate dehydrogenase: putA.
  2-Oxoglutarate <=> L-Glutamate. L-Glutamate + NAD+ + H2O <=> 2-Oxoglutarate + Ammonia + NADH + H+ (R00243, EC 1.4.1.2, 1.4.1.3). Catalysed by glutamate dehydrogenase (NAD(P)+): gdhA; glutamate dehydrogenase: RSPO_m00996.
  Glyoxylate <=> 2-Hydroxy-3-oxopropanoate. 2 Glyoxylate <=> 2-Hydroxy-3-oxopropanoate + CO2 (R00013, EC 4.1.1.47). Catalysed by tartronate-semialdehyde synthase: gcl (RSPO_c00179).
  Glyoxylate <=> Glycolate. Glycolate + NADP+ <=> Glyoxylate + NADPH + H+ (R00465, EC 1.1.1.79). Catalysed by glyoxylate/hydroxypyruvate/2-ketogluconate reductase: gyaR; glyoxylate/hydroxypyruvate reductase: RSPO_c03146, RSPO_m01323.
  (4R)-4-Hydroxy-2-oxoglutarate <=> L-erythro-4-Hydroxyglutamate. L-erythro-4-Hydroxyglutamate + 2-Oxoglutarate <=> (4R)-4-Hydroxy-2-oxoglutarate + L-Glutamate (R05052, EC 2.6.1.1). Catalysed by aspartate aminotransferase: aatA1.
  L-erythro-4-Hydroxyglutamate <=> L-1-Pyrroline-3-hydroxy-5-carboxylate. L-1-Pyrroline-3-hydroxy-5-carboxylate + NAD+ + 2 H2O <=> L-erythro-4-Hydroxyglutamate + NADH + H+ (R04444, EC 1.2.1.88). Catalysed by RHH-type transcriptional regulator, proline utilization regulon repressor / proline dehydrogenase / delta 1-pyrroline-5-carboxylate dehydrogenase: putA.
  L-erythro-4-Hydroxyglutamate <=> L-1-Pyrroline-3-hydroxy-5-carboxylate. L-1-Pyrroline-3-hydroxy-5-carboxylate + NADP+ + 2 H2O <=> L-erythro-4-Hydroxyglutamate + NADPH + H+ (R04445, EC 1.2.1.88). Catalysed by RHH-type transcriptional regulator, proline utilization regulon repressor / proline dehydrogenase / delta 1-pyrroline-5-carboxylate dehydrogenase: putA.
  L-erythro-4-Hydroxyglutamate <=> L-4-Hydroxyglutamate semialdehyde. L-erythro-4-Hydroxyglutamate + NADH + H+ <=> L-4-Hydroxyglutamate semialdehyde + NAD+ + H2O (R05051, EC 1.2.1.88). Catalysed by RHH-type transcriptional regulator, proline utilization regulon repressor / proline dehydrogenase / delta 1-pyrroline-5-carboxylate dehydrogenase: putA.
  (4R)-4-Hydroxy-2-oxoglutarate <=> L-erythro-4-Hydroxyglutamate. D-Aspartate + (4R)-4-Hydroxy-2-oxoglutarate <=> Oxaloacetate + L-erythro-4-Hydroxyglutamate (R05053, EC 2.6.1.21). Catalysed by D-alanine transaminase: ilvE (RSPO_m01044).
  Glyoxylate <=> Glycolate. Glycolate + Acceptor <=> Glyoxylate + Reduced acceptor (R00476, EC 1.1.99.14). Catalysed by glycolate dehydrogenase FAD-linked subunit: glcD; glycolate dehydrogenase FAD-binding subunit: glcE; glycolate dehydrogenase iron-sulfur subunit: glcF.
  Hydroxypyruvate <=> 2-Hydroxy-3-oxopropanoate (R01394, EC 5.3.1.22). Catalysed by hydroxypyruvate isomerase: hyi (RSPO_c00178).
  Glycine <=> L-Threonine. L-Threonine <=> Glycine + Acetaldehyde (R00751, EC 4.1.2.48). Catalysed by threonine aldolase: ltaA (RSPO_c02559), RSPO_c02976.
  Acetate <=> Acetyl adenylate. ATP + Acetate <=> Diphosphate + Acetyl adenylate (R00316, EC 6.2.1.1). Catalysed by acetyl-CoA synthetase: acsA, RSPO_m00730.
  Acetyl adenylate <=> Acetyl-CoA. Acetyl adenylate + CoA <=> AMP + Acetyl-CoA (R00236, EC 6.2.1.1). Catalysed by acetyl-CoA synthetase: acsA, RSPO_m00730.
  Acetaldehyde <=> Acetate. Acetaldehyde + NAD+ + H2O <=> Acetate + NADH + H+ (R00710, EC 1.2.1.3). Catalysed by aldehyde dehydrogenase (NAD+): gabD, betB.
  Acetaldehyde <=> Acetate. Acetaldehyde + NADP+ + H2O <=> Acetate + NADPH + H+ (R00711, EC 1.2.1.-). Catalysed by aldehyde dehydrogenase: aldA (RSPO_c00353).
  Acetaldehyde <=> Phosphonoacetaldehyde. Phosphonoacetaldehyde + H2O <=> Acetaldehyde + Orthophosphate (R00747, EC 3.11.1.1). Catalysed by phosphonoacetaldehyde hydrolase: RSPO_m01121.
  alpha-D-Ribose 1-methylphosphonate 5-triphosphate <=> alpha-D-Ribose 1-methylphosphonate 5-phosphate. alpha-D-Ribose 1-methylphosphonate 5-triphosphate + H2O <=> alpha-D-Ribose 1-methylphosphonate 5-phosphate + Diphosphate (R10186, EC 3.6.1.63). Catalysed by alpha-D-ribose 1-methylphosphonate 5-triphosphate diphosphatase: RSPO_c02777.
  (S)-Lactate <=> Lactoyl-CoA. Lactoyl-CoA + Propanoate <=> (S)-Lactate + Propanoyl-CoA (R01449, EC 2.8.3.1). Catalysed by propionate CoA-transferase: mdcA (RSPO_c02923).
  Pyruvate <=> (R)-Lactate. (R)-Lactate + 2 Ferricytochrome c <=> Pyruvate + 2 Ferrocytochrome c + 2 H+ (R00197, EC 1.1.2.4). Catalysed by D-lactate dehydrogenase (cytochrome): dld (RSPO_c00835).
  Acetyl phosphate <=> Acetate. Acetyl phosphate + H2O <=> Acetate + Orthophosphate (R00317, EC 3.6.1.7). Catalysed by acylphosphatase: acyP (RSPO_c00069), RSPO_c03181.
  Pyruvate <=> Acetyl-CoA. Pyruvate + CoA + NAD+ <=> Acetyl-CoA + CO2 + NADH + H+ (R00209, EC 1.2.1.104). Catalysed by pyruvate dehydrogenase E1 component: aceE (RSPO_c01676); dihydrolipoyl dehydrogenase: pdhL, lpdA; pyruvate dehydrogenase E2 component (dihydrolipoyllysine-residue acetyltransferase): aceF (RSPO_c01677).
  Pyruvate <=> (R)-Lactate. (R)-Lactate + NAD+ <=> Pyruvate + NADH + H+ (R00704, EC 1.1.1.28). Catalysed by D-lactate dehydrogenase: ldhA (RSPO_c00350).

Name of this pathway: Metabolic pathways - Ralstonia solanacearum Po82
KEGG pathway rsn01100
